Path2Models BMID000000142457: Inositol phosphate metabolism
Organism: Mycoplasma genitalium M6320
1 reaction and 1 gene.
The model assigns no subsystems; reactions are grouped by the KEGG pathway of their KEGG reaction, so a group may be only a fragment of its pathway. Arrows are two-way because the pipeline did not curate directions.

1. D-glyceraldehyde-3-phosphate aldose-ketose-isomerase (MNXR5115_i), EC 5.3.1.1
   glycerone phosphate <-> D-glyceraldehyde 3-phosphate  (intracellular)
   Genes: CM1_02585